AGORA2 Staphylococcus aureus M0235: Fatty acid oxidation
Organism: Staphylococcus aureus M0235
9 reactions and 8 genes.

- Acetyl-CoA + Butanoyl-CoA ⇌ 3-Oxohexanoyl-CoA + CoA in the cytosol. acetyl-CoA C-acyltransferase (butanoyl-CoA) (r) (EC 2.3.1.16), encoded by (UGI_RS07790 or UGI_RS08390 or UGI_RS09420) or (UGI_RS08390 or UGI_RS09420).
- Acetyl-CoA + Hexanoyl-CoA (n-C6:0CoA) ⇌ 3-Oxooctanoyl-CoA + CoA in the cytosol. acetyl-CoA C-acyltransferase (hexanoyl-CoA) (r) (EC 2.3.1.16), encoded by UGI_RS07790 or UGI_RS08390 or UGI_RS09420.
- Acetyl-CoA + Octanoyl-CoA (n-C8:0CoA) ⇌ 3-Oxodecanoyl-CoA + CoA in the cytosol. acetyl-CoA C-acyltransferase (octanoyl-CoA) (r) (EC 2.3.1.16), encoded by UGI_RS08390 or UGI_RS09420 or UGI_RS07790.
- Acetyl-CoA + Decanoyl-CoA (n-C10:0CoA) ⇌ 3-Oxododecanoyl-CoA + CoA in the cytosol. acetyl-CoA C-acyltransferase (decanoyl-CoA) (r) (EC 2.3.1.16), encoded by UGI_RS09420 or UGI_RS08390 or UGI_RS07790.
- Acetyl-CoA + Dodecanoyl-CoA (n-C12:0CoA) ⇌ 3-Oxotetradecanoyl-CoA + CoA in the cytosol. acetyl-CoA C-acyltransferase (dodecanoyl-CoA) (r) (EC 2.3.1.16), encoded by UGI_RS09420 or UGI_RS08390 or UGI_RS07790.
- Acetyl-CoA + Tetradecanoyl-CoA (n-C14:0CoA) ⇌ 3-oxopalmitoyl-CoA(4-) + CoA in the cytosol. acetyl-CoA C-acyltransferase (tetradecanoyl-CoA) (r) (EC 2.3.1.16), encoded by UGI_RS09420 or UGI_RS08390 or UGI_RS07790.
- Acetyl-CoA + ATP + Bicarbonate → ADP + H+ + Malonyl-CoA + phosphate in the cytosol. Acetyl Coenzyme A Carboxylase (EC 6.4.1.2), encoded by UGI_RS14375 or UGI_RS14380.
- acyl carrier protein + Malonyl-CoA ⇌ CoA + Malonyl-[acyl-carrier protein] in the cytosol. Malonyl Coenzyme A-Acp Transacylase (EC 2.3.1.85), encoded by UGI_RS12525.
- acyl carrier protein + Acetyl-CoA ⇌ Acetyl-ACP + CoA in the cytosol. Acetyl Coenzyme A Acp Transacylase (EC 2.3.1.38), encoded by UGI_RS11310 and UGI_RS11315.

Genes: UGI_RS07790, UGI_RS08390, UGI_RS09420, UGI_RS14375, UGI_RS14380, UGI_RS11310, UGI_RS11315, UGI_RS12525